Xenobiotics metabolism in Escherichia coli KTE68
Subsystem of AGORA2 Escherichia coli KTE68, a genome-scale metabolic model of Escherichia coli KTE68, version 2.01. It holds 35 reactions and 44 genes.

- 2-Aryl-2-methylmalonate + H+ <=> 2-Arylpropionate + CO2 in the cytosol. 2-Aryl-2-methylmalonate carboxy-lyase, encoded by A1U9_RS08760 or WP_001283461.1.
- Aldophosphamide + H+ + NADH <=> Alcophosphamide + NAD+ in the cytosol. alcophosphamide:NAD+ oxidoreductase, encoded by WP_001362455.1 or A1U9_RS15895 or WP_001058802.1 or A1U9_RS18895 or WP_000645191.1 or A1U9_RS02060 or A1U9_RS13980 or A1U9_RS25150.
- H2O + NAD+ + o-Formylbenzoic acid <=> 2 H+ + NADH + Phthalate in the cytosol. 2-carboxybenzaldehyde dehydrogenase, encoded by WP_001289182.1 or WP_000799946.1 or A1U9_RS03035.
- Cyclohexylamine + H2O + O2 => Cyclohexanone + Hydrogen peroxide + Ammonium in the cytosol. Cyclohexylamine:oxygen oxidoreductase (deaminating), encoded by WP_001094406.1 or A1U9_RS07815.
- (1-Hydroxycyclohexan-1-yl)acetyl-CoA <=> Acetyl-CoA + Cyclohexanone + H+ in the cytosol. (1-Hydroxycyclohexan-1-yl)acetyl-CoA cyclohexanone-lyase, encoded by A1U9_RS25030 or WP_001013499.1.
- cis-3-Chloro-2-propene-1-ol + NAD+ <=> cis-3-Chloroallyl aldehyde + H+ + NADH in the cytosol. cis-3-Chloro-2-propene-1-ol:NAD+ oxidoreductase, encoded by A1U9_RS02060 or A1U9_RS13980 or A1U9_RS25150 or A1U9_RS15895 or WP_001362455.1 or WP_000645191.1 or A1U9_RS18895 or WP_001058802.1.
- Cephalosporin C + H2O <=> Acetate + Deacetylcephalosporin C + H+ in the cytosol. Cephalosporin-C acetylhdrolase, encoded by WP_001309096.1.
- 3,4-Dichloroaniline + Malonyl-CoA <=> N-(3,4-Dichlorophenyl)-malonamate + CoA in the cytosol. Malonyl-CoA:3,4-dichloroaniline N-malonyltransferase, encoded by WP_000187915.1 or A1U9_RS14070.
- Dichloromethane + H2O <=> 2 Hydrochloric Acid + formaldehyde in the cytosol. Dichloromethane chloride-lyase (chloride-hydrolysing), encoded by A1U9_RS05035 or WP_000281696.1 or A1U9_RS00965.
- formaldehyde + Mycothiol + NAD+ <=> H+ + NADH + S-Formylmycothiol in the cytosol. formaldehyde:NAD+ oxidoreductase (mycothiol-formylating), encoded by A1U9_RS03035 or WP_001289182.1 or WP_000799946.1.
- 5,6-Dihydro-5-fluorouracil + H2O <=> alpha-Fluoro-beta-ureidopropionic acid + H+ in the cytosol. 5,6-dihydro-5-fluorouracil amidohydrolase, encoded by A1U9_RS15285 or A1U9_RS20515 or A1U9_RS19465.
- 5-Deoxy-5-fluorocytidine + H2O + H+ <=> 5-Deoxy-5-fluorouridine + Ammonium in the cytosol. 5-deoxy-5-fluorocytidine aminohydrolase, encoded by A1U9_RS24185.
- H2O + N-Formimino-L-aspartate <=> N-Formyl-L-aspartate + Ammonium in the cytosol. N-Formimino-L-aspartate iminohydrolase, encoded by A1U9_RS24250.
- 5-Fluorodeoxyuridine + ATP <=> 5-Fluorodeoxyuridine monophosphate + ADP in the cytosol. ATP:5-fluorodeoxyuridine 5-phosphotransferase, encoded by WP_001173673.1.
- 5-Fluorouridine + ATP <=> 5-Fluorouridine monophosphate + ADP in the cytosol. ATP:5-fluorouridine 5-phosphotransferase, encoded by A1U9_RS06740 or WP_000808352.1.
- 5-Fluorouracil + H+ + 5-Phospho-alpha-D-ribose 1-diphosphate <=> 5-Fluorouridine monophosphate + Diphosphate in the cytosol. 5-fluorouridine monophosphate:diphosphate phospho-alpha-D-ribosyl-transferase, encoded by WP_000334221.1 or A1U9_RS09005.
- ATP + Guanidinoethyl methyl phosphate <=> ADP + H+ + N-Phosphoguanidinoethyl methyl phosphate in the cytosol. ATP:guanidinoethyyl-methyl-phosphate phosphotransferase, encoded by A1U9_RS08200 or WP_000529576.1.
- 4-Hydroxybenzoylformate + H+ <=> 4-Hydroxybenzaldehyde (iJN746) + CO2 in the cytosol. 4-Hydroxybenzoylformate carboxy-lyase, encoded by A1U9_RS12245.
- Chloral Hydrate + H+ + NADH => Trichloroethanol + H2O + NAD+ in the cytosol. Trichloroethanol:NAD+ Oxidoreductase (EC 1.1.1.1), encoded by A1U9_RS13980 or A1U9_RS02060 or A1U9_RS25150 or WP_001362455.1 or A1U9_RS15895 or WP_001058802.1 or A1U9_RS18895 or WP_000645191.1.
- 2-Hydroxy-4-hydroxymethyl-benzaldehyde + H2O + NAD+ <=> 4-Hydroxymethylsalicylate + 2 H+ + NADH in the cytosol. 4-Hydroxymethylsalicylaldehyde: NAD+ Oxidoreductase, encoded by WP_001289182.1 or WP_000799946.1 or A1U9_RS03035.
- 1-Hydroxy-2-naphthaldehyde + H2O + NAD+ <=> 1-Hydroxy-2-naphthoate + 2 H+ + NADH in the cytosol. 1-Hydroxy-2-naphthaldehyde: NAD+ Oxidoreductase, encoded by A1U9_RS03035 or WP_001289182.1 or WP_000799946.1.
- 6-Oxo-2-hydroxycyclohexane-1-carboxyl-CoA + H2O <=> 3-Hydroxypimelyl-CoA + H+ in the cytosol. 2-hydroxy-6-oxocyclohexane-1-carbonyl-CoA hydrolase (decyclizing), encoded by WP_000425460.1 or WP_000419039.1 or A1U9_RS25015 or A1U9_RS10040.
- 4-Hydroxy-5-phenyltetrahydro-1,3-oxazin-2-one + NAD+ <=> 5-Phenyl-1,3-oxazinane-2,4-dione + H+ + NADH in the cytosol. 4-hydroxy-5-phenyltetrahydro-1,3-oxazin-2-one:NAD+ oxidoreductase, encoded by A1U9_RS15895 or WP_001362455.1 or A1U9_RS18895 or WP_000645191.1 or WP_001058802.1 or A1U9_RS02060 or A1U9_RS13980 or A1U9_RS25150.
- 3-Isopropylbut-3-enoyl-CoA + H2O <=> 3-Isopropylbut-3-enoic acid + CoA + 2 H+ in the cytosol. 3-Isopropylbut-3-enoyl-CoA thioesterase, encoded by A1U9_RS10040 or WP_000419039.1 or WP_000425460.1 or A1U9_RS25015.
- 2-Oxocyclohexane-1-carbonyl-CoA + H2O <=> 2 H+ + Pimeloyl-CoA in the cytosol. 2-Ketocyclohexane-1-carboxyl-CoA Hydrolase, encoded by WP_000419039.1 or WP_000425460.1 or A1U9_RS25015 or A1U9_RS10040.
- ATP + Deoxy-5-methylcytidylate <=> 5-Methyldeoxycytidine diphosphate + ADP in the cytosol. ATP:5-methyldeoxycytidine-5-phosphate phosphotransferase, encoded by WP_000224573.1.
- H2O + 2-Hydroxy-3-methylbenzaldehyde + NAD+ <=> 3-Methylsalicylate + 2 H+ + NADH in the cytosol. 3-Methylsalicylaldehyde: NAD+ Oxidoreductase, encoded by A1U9_RS03035 or WP_000799946.1 or WP_001289182.1.
- 1-Naphthaldehyde + H2O + NAD+ <=> alpha-Naphthoic acid + 2 H+ + NADH in the cytosol. 1-Naphthaldehyde: NAD+ Oxidoreductase, encoded by A1U9_RS03035 or WP_000799946.1 or WP_001289182.1.
- 2-Naphthaldehyde + H2O + NAD+ <=> beta-Naphthoic acid + 2 H+ + NADH in the cytosol. 2-Naphthaldehyde: NAD+ Oxidoreductase, encoded by WP_001289182.1 or WP_000799946.1 or A1U9_RS03035.
- H2O + Penicillin <=> H+ + Penicilloic acid in the cytosol. Penicillin hydrolase, encoded by A1U9_RS15285 or A1U9_RS19465 or A1U9_RS20515.
- H2O + Penicillin G => Benzylpenicilloic acid + H+ in the cytosol. Penicillin G Hydrolase, encoded by A1U9_RS15285 or A1U9_RS19465 or A1U9_RS20515.
- 2-Phenyl-1,3-propanediol monocarbamate + NAD+ <=> 3-Carbamoyl-2-phenylpropionaldehyde + H+ + NADH in the cytosol. 2-phenyl-1,3-propanediol monocarbamate:NAD+ oxidoreductase, encoded by WP_001362455.1 or A1U9_RS15895 or WP_001058802.1 or WP_000645191.1 or A1U9_RS18895 or A1U9_RS13980 or A1U9_RS02060 or A1U9_RS25150.
- NAD+ + trans-3-Chloro-2-propene-1-ol <=> H+ + NADH + trans-3-Chloroallyl aldehyde in the cytosol. trans-3-Chloro-2-propene-1-ol:NAD+ oxidoreductase, encoded by A1U9_RS25150 or A1U9_RS13980 or A1U9_RS02060 or WP_000645191.1 or A1U9_RS18895 or WP_001058802.1 or A1U9_RS15895 or WP_001362455.1.
- 6-Thioinosine 5-monophosphate + H2O + NAD+ <=> 6-Thioxanthine 5-monophosphate + H+ + NADH in the cytosol. 6-thioinosine 5-monophosphate:NAD+ oxidoreductase, encoded by WP_001296289.1.
- ATP + Viomycin <=> ADP + H+ + O-Phosphoviomycin in the cytosol. ATP:viomycin O-phosphotransferase, encoded by WP_000002913.1 or A1U9_RS19995.